Alanine and Aspartate Metabolism in Escherichia coli O157 H7 str Sakai Sakai substr RIMD 0509952
Subsystem of EMBL GEMs Escherichia coli O157 H7 str Sakai Sakai substr RIMD 0509952, a genome-scale metabolic model of Escherichia coli O157 H7 str Sakai Sakai substr RIMD 0509952. It holds 9 reactions and 13 genes.
The model file names no subsystems; reactions are grouped by the subsystem or pathway that their identifiers have in BiGG, VMH, KEGG or MetaCyc, so a group may be only a fragment of its pathway.

- L-Alanine ⇌ D-Alanine in the cytosol. Alanine racemase (EC 5.1.1.1), encoded by NP_313062.1.
- D-Alanine + FAD + H2O → FADH2 + Ammonium + Pyruvate in the cytosol. D-Amino acid dehydrogenase (EC 1.4.99.1), encoded by NP_309711.1.
- 2-Oxoglutarate + L-Alanine ⇌ L-Glutamate + Pyruvate in the cytosol. L-alanine transaminase (EC 2.6.1.2), encoded by NP_311201.1 or NP_311286.1 or NP_311561.1 or NP_313329.1.
- 2-Oxoglutarate + L-Aspartate ⇌ L-Glutamate + Oxaloacetate in the cytosol. Aspartate transaminase (EC 2.6.1.1), encoded by NP_308666.1 or NP_309038.1 or NP_313329.1.
- L-Asparagine + H2O → L-Aspartate + Ammonium in the periplasm. L-asparaginase (EC 3.5.1.38), encoded by NP_311860.1.
- L-Asparagine + H2O → L-Aspartate + Ammonium in the cytosol. L-asparaginase (EC 3.5.1.38), encoded by NP_310501.1 or NP_311860.1.
- L-Aspartate + ATP + L-Glutamine + H2O → AMP + L-Asparagine + L-Glutamate + H+ + Diphosphate in the cytosol. Asparagine synthase (glutamine-hydrolysing) (EC 6.3.5.4), encoded by NP_308731.1.
- L-Aspartate + ATP + Ammonium → AMP + L-Asparagine + H+ + Diphosphate in the cytosol. Asparagine synthetase (EC 6.3.1.1), encoded by NP_312713.1.
- L-Aspartate → Fumarate + Ammonium in the cytosol. L-aspartase (EC 4.3.1.1), encoded by NP_313147.2.

Genes: NP_313062.1, NP_311201.1, NP_311286.1, NP_311561.1, NP_313329.1, NP_310501.1, NP_311860.1, NP_308731.1, NP_312713.1, NP_313147.2, NP_308666.1, NP_309038.1, NP_309711.1